Cardiolipin Biosynthesis CL(13:0/a-13:0/i-13:0/18:0) (PW272458)

Organism: Mus musculus
Category: Metabolic
Propagated by homology from PW197968

Reactions among these elements:
1. Dihydroxyacetone phosphate + NADH => Glycerol 3-phosphate + NAD; catalyst: Glycerol-3-phosphate dehydrogenase [NAD(+)], cytoplasmic (Gpd1)

Proteins:
Glycerol-3-phosphate dehydrogenase [NAD(+)], cytoplasmic (Gpd1, P13707); Glycerol-3-phosphate dehydrogenase [NAD(+)], cytoplasmic (Gpd1, Q5DTS5); 1-Acyl-sn-glycerol-3-phosphate acyltransferase epsilon (Agpat5, Q9D1E8); 1-acyl-sn-glycerol-3-phosphate acyltransferase epsilon (Agpat5, Q8CGN6); Phosphatidate cytidylyltransferase 2 (Cds2, Q99L43); Phosphatidate cytidylyltransferase 2 (Cds2, Q6NSU1); CDP-diacylglycerol--glycerol-3-phosphate 3-phosphatidyltransferase, mitochondrial (Pgs1, Q8BHF7); CDP-diacylglycerol--glycerol-3-phosphate 3-phosphatidyltransferase, mitochondrial (Pgs1, Q8R4R7); Phosphatidylglycerophosphatase and protein-tyrosine phosphatase 1 (Ptpmt1, Q66GT5); Phosphatidylglycerophosphatase and protein-tyrosine phosphatase 1 (Ptpmt1, Q9D622); Glycerol-3-phosphate acyltransferase; Cardiolipin synthase

Genes in the diagram:
Gpam, Crls1

Metabolites:
Anteisotridecanoyl-CoA; Coenzyme A; Cytidine monophosphate; Cytidine triphosphate; Dihydroxyacetone phosphate; Glycerol 3-phosphate; Hydrogen Ion; NAD; NADH; PG(16:0/16:0); Phosphate; Pyrophosphate; Tridecanoyl-CoA; Water

Summary:
Cardiolipin (CL) is an important component of the inner mitochondrial membrane where it constitutes about 20% of the total lipid composition. It is essential for the optimal function of numerous enzymes that are involved in mitochondrial energy metabolism (Wikipedia). Cardiolipin biosynthesis occurs mainly in the mitochondria, but there also exists an alternative synthesis route for CDP-diacylglycerol that takes place in the endoplasmic reticulum. This second route may supplement this pathway. All membrane-localized enzymes are coloured dark green in the image. First, dihydroxyacetone phosphate (or glycerone phosphate) from glycolysis is used by the cytosolic enzyme glycerol-3-phosphate dehydrogenase [NAD(+)] to synthesize sn-glycerol 3-phosphate. Second, the mitochondrial outer membrane enzyme glycerol-3-phosphate acyltransferase esterifies an acyl-group to the sn-1 position of sn-glycerol 3-phosphate to form 1-acyl-sn-glycerol 3-phosphate (lysophosphatidic acid or LPA). Third, the enzyme 1-acyl-sn-glycerol-3-phosphate acyltransferase converts LPA into phosphatidic acid (PA or 1,2-diacyl-sn-glycerol 3-phosphate) by esterifying an acyl-group to the sn-2 position of the glycerol backbone. PA is then transferred to the inner mitochondrial membrane to continue cardiolipin synthesis. Fourth, magnesium-dependent phosphatidate cytidylyltransferase catalyzes the conversion of PA into CDP-diacylglycerol. Fifth, CDP-diacylglycerol--glycerol-3-phosphate 3-phosphatidyltransferase synthesizes phosphatidylglycerophosphate (PGP). Sixth, phosphatidylglycerophosphatase and protein-tyrosine phosphatase dephosphorylates PGP to form phosphatidylglycerol (PG). Last, cardiolipin synthase catalyzes the synthesis of cardiolipin by transferring a phosphatidyl group from a second CDP-diacylglycerol to PG. It requires a divalent metal cation cofactor.